Cardiolipin Biosynthesis CL(20:3(11Z,14Z,17Z)/18:4(6Z,9Z,12Z,15Z)/18:1(9Z)/20:4(5Z,8Z,11Z,14Z)) (SMP0244138)

Organism: Homo sapiens
Category: Metabolite Pathway / Metabolic

Summary
Cardiolipin (CL) is an important component of the inner mitochondrial membrane where it constitutes about 20% of the total lipid composition. It is essential for the optimal function of numerous enzymes that are involved in mitochondrial energy metabolism (Wikipedia). Cardiolipin biosynthesis occurs mainly in the mitochondria, but there also exists an alternative synthesis route for CDP-diacylglycerol that takes place in the endoplasmic reticulum. This second route may supplement this pathway. All membrane-localized enzymes are coloured dark green in the image. First, dihydroxyacetone phosphate (or glycerone phosphate) from glycolysis is used by the cytosolic enzyme glycerol-3-phosphate dehydrogenase [NAD(+)] to synthesize sn-glycerol 3-phosphate. Second, the mitochondrial outer membrane enzyme glycerol-3-phosphate acyltransferase esterifies an acyl-group to the sn-1 position of sn-glycerol 3-phosphate to form 1-acyl-sn-glycerol 3-phosphate (lysophosphatidic acid or LPA). Third, the enzyme 1-acyl-sn-glycerol-3-phosphate acyltransferase converts LPA into phosphatidic acid (PA or 1,2-diacyl-sn-glycerol 3-phosphate) by esterifying an acyl-group to the sn-2 position of the glycerol backbone. PA is then transferred to the inner mitochondrial membrane to continue cardiolipin synthesis. Fourth, magnesium-dependent phosphatidate cytidylyltransferase catalyzes the conversion of PA into CDP-diacylglycerol. Fifth, CDP-diacylglycerol--glycerol-3-phosphate 3-phosphatidyltransferase synthesizes phosphatidylglycerophosphate (PGP). Sixth, phosphatidylglycerophosphatase and protein-tyrosine phosphatase dephosphorylates PGP to form phosphatidylglycerol (PG). Last, cardiolipin synthase catalyzes the synthesis of cardiolipin by transferring a phosphatidyl group from a second CDP-diacylglycerol to PG. It requires a divalent metal cation cofactor.

Reactions among these elements
1. Dihydroxyacetone phosphate + NADH => Glycerol 3-phosphate + NAD; catalysed by Glycerol-3-phosphate dehydrogenase [NAD(+)], cytoplasmic (GPD1)

Proteins
Glycerol-3-phosphate dehydrogenase [NAD(+)], cytoplasmic (GPD1, P21695); 1-Acyl-sn-glycerol-3-phosphate acyltransferase epsilon (AGPAT5, Q9NUQ2); Phosphatidate cytidylyltransferase 2 (CDS2, O95674); CDP-diacylglycerol--glycerol-3-phosphate 3-phosphatidyltransferase, mitochondrial (PGS1, Q32NB8); Phosphatidylglycerophosphatase and protein-tyrosine phosphatase 1 (PTPMT1, Q8WUK0); Cardiolipin synthase (CRLS1, Q9UJA2); Glycerol-3-phosphate acyltransferase

Genes in the diagram
GPAM

Metabolites
CDP-DG(18:1(9Z)/20:4(5Z,8Z,11Z,14Z)); Coenzyme A; Cytidine monophosphate; Cytidine triphosphate; Dihydroxyacetone phosphate; Eicosatrienoyl-CoA; Glycerol 3-phosphate; Hydrogen Ion; NAD; NADH; PG(16:0/16:0); Phosphate; Pyrophosphate; Stearidonoyl-CoA; Water

References
PMID 16678169, PMID 21173190, PMID 22409430, PMID 16460752, PMID 24549054, PMID 7772607, PMID 14702039, PMID 17974005